One subsystem of 382_genome (pavan-kumar-s/community_modelling), a genome-scale metabolic model of an organism or community that the file does not name: 3 reactions and 4 genes.

1. L-Tryptophan:2-oxoglutarate aminotransferase, EC 2.6.1.27
   2-Oxoglutarate + L-Tryptophan <=> L-Glutamate + Indolepyruvate  (cytosol)
   Genes: NODE_1_2855921_2857111 or NODE_2_78415_77228
   KEGG R00684; MetaNetX MNXR104947

2. 5-Hydroxy-L-tryptophan:2-oxoglutarate aminotransferase, EC 2.6.1.27
   2-Oxoglutarate + 5-Hydroxy-L-tryptophan <=> L-Glutamate + 5-Hydroxyindolepyruvate  (cytosol)
   Genes: NODE_1_2855921_2857111 or NODE_2_78415_77228
   MetaNetX MNXR107675

3. 4-hydroxyphenylacetate carboxy-lyase, EC 4.1.1.83
   H+ + 4-Hydroxyphenylacetate => CO2 + p-Cresol  (cytosol)
   Genes: NODE_1_2729389_2731620 or NODE_3_80144_77748
   MetaNetX MNXR110984

Subsystem: L-tyrosine degradation IV (to 4-methylphenol)